8-amino-7-oxononanoate biosynthesis I in an organism or community that the file does not name
Subsystem of R_bromii_L263 (cumbof/muODE), a genome-scale metabolic model of an organism or community that the file does not name. It holds 75 reactions and 6 genes.

- H+ + NADH + (2E)-Dodecenoyl-[acp] => NAD + Dodecanoyl-ACP in the cytosol. Dodecanoyl-[acyl-carrier protein]:malonyl-CoA C-acyltransferase(decarboxylating, oxoacyl- and enoyl-reducing) (EC 1.3.1.9), encoded by NZ_DS480320_1_31 or NZ_DS480325_1_58.
- H+ + Dodecanoyl-ACP + Malonyl-acyl-carrierprotein- => CO2 + 3-oxotetradecanoyl-acp + ACP in the cytosol. dodecanoyl-[acyl-carrier-protein]:malonyl-[acyl-carrier-protein] C-acyltransferase (decarboxylating) (EC 2.3.1.179, 2.3.1.41), encoded by NZ_DS480320_1_31 or NZ_DS480320_1_8 or NZ_DS480321_1_60 or NZ_DS480323_1_7 or NZ_DS480325_1_175.
- NADP + HMA <=> H+ + NADPH + 3-oxotetradecanoyl-acp in the cytosol. (3R)-3-Hydroxytetradecanoyl-[acyl-carrier-protein]:NADP+ oxidoreductase (EC 1.1.1.100), encoded by NZ_DS480320_1_31 or NZ_DS480325_1_175.
- (R)-3-Hydroxybutanoyl-[acyl-carrier protein] => H2O + But-2-enoyl-[acyl-carrier protein] in the cytosol. (3R)-3-Hydroxybutanoyl-[acyl-carrier-protein] hydro-lyase (EC 4.2.1.59), no gene assigned.
- H+ + NADH + But-2-enoyl-[acyl-carrier protein] => NAD + Butyryl-ACP in the cytosol. Butyryl-[acyl-carrier protein]:malonyl-CoA C-acyltransferase(decarboxylating, oxoacyl- and enoyl-reducing) (EC 1.3.1.9), encoded by NZ_DS480320_1_31 or NZ_DS480325_1_58.
- H+ + Butyryl-ACP + Malonyl-acyl-carrierprotein- => CO2 + 3-Oxohexanoyl-[acp] + ACP in the cytosol. butyryl-[acyl-carrier protein]:malonyl-[acyl-carrier-protein] C-acyltransferase (decarboxylating) (EC 2.3.1.179, 2.3.1.41), encoded by NZ_DS480320_1_31 or NZ_DS480320_1_8 or NZ_DS480321_1_60 or NZ_DS480323_1_7 or NZ_DS480325_1_175.
- NADP + D-3-Hydroxyhexanoyl-[acp] <=> H+ + NADPH + 3-Oxohexanoyl-[acp] in the cytosol. (3R)-3-Hydroxyhexanoyl-[acyl-carrier-protein]:NADP+ oxidoreductase (EC 1.1.1.100), encoded by NZ_DS480320_1_31 or NZ_DS480325_1_175.
- (R)-3-Hydroxyacyl-[acyl-carrier protein] <=> H2O + But-2-enoyl-[acyl-carrier protein] in the cytosol. 3-hydroxyacyl-[acyl-carrier-protein] dehydratase (n-C4:0) (EC 4.2.1.59), no gene assigned.
- D-3-Hydroxyhexanoyl-[acp] <=> H2O + (2E)-Hexenoyl-[acp] in the cytosol. (3R)-3-Hydroxybutanoyl-[acyl-carrier-protein] hydro-lyase (EC 2.3.1.85, 2.3.1.86), encoded by NZ_DS480320_1_31 or NZ_DS480325_1_175.
- H+ + NADH + (2E)-Hexenoyl-[acp] => NAD + Hexanoyl-ACP in the cytosol. Hexanoyl-[acyl-carrier protein]:malonyl-CoA C-acyltransferase(decarboxylating, oxoacyl- and enoyl-reducing) (EC 1.3.1.9), encoded by NZ_DS480320_1_31 or NZ_DS480325_1_58.
- H+ + Hexanoyl-ACP + Malonyl-acyl-carrierprotein- => CO2 + 3-oxooctanoyl-acp + ACP in the cytosol. hexanoyl-[acyl-carrier protein]:malonyl-[acyl-carrier-protein] C-acyltransferase (decarboxylating) (EC 2.3.1.179, 2.3.1.41), encoded by NZ_DS480320_1_31 or NZ_DS480320_1_8 or NZ_DS480321_1_60 or NZ_DS480323_1_7 or NZ_DS480325_1_175.
- NADP + (R)-3-Hydroxyoctanoyl-[acyl-carrier protein] <=> H+ + NADPH + 3-oxooctanoyl-acp in the cytosol. (3R)-3-Hydroxyoctanoyl-[acyl-carrier-protein]:NADP+ oxidoreductase (EC 1.1.1.100), encoded by NZ_DS480320_1_31 or NZ_DS480325_1_175.
- R-3-hydroxypalmitoyl-acyl-carrierprotein- <=> H2O + (2E)-Hexadecenoyl-[acp] in the cytosol. (3R)-3-Hydroxypalmitoyl-[acyl-carrier-protein] hydro-lyase (EC 2.3.1.85, 2.3.1.86), encoded by NZ_DS480320_1_31 or NZ_DS480325_1_175.
- H+ + NADH + (2E)-Hexadecenoyl-[acp] => NAD + hexadecanoyl-acp in the cytosol. Hexadecanoyl-[acyl-carrier protein]:malonyl-CoA C-acyltransferase(decarboxylating, oxoacyl- and enoyl-reducing) (EC 1.3.1.9), encoded by NZ_DS480320_1_31 or NZ_DS480325_1_58.
- H+ + NADH + (2E)-Hexadecenoyl-[acp] => NAD + Palmitoyl-ACP in the cytosol. trans hexadecenoyl-[acp] reductase (EC 1.3.1.9), encoded by NZ_DS480325_1_58.
- H+ + Malonyl-acyl-carrierprotein- + Palmitoyl-ACP => CO2 + ACP + 3-Oxooctadecanoyl-[acyl-carrier protein] in the cytosol. 3-oxoacyl-[acyl-carrier-protein] synthase (n-C18:0) (EC 2.3.1.179, 2.3.1.41), encoded by NZ_DS480321_1_60 or NZ_DS480323_1_7.
- H+ + NADPH + 3-Oxooctadecanoyl-[acyl-carrier protein] <=> NADP + R-3-Hydroxyoctadecanoyl-acyl-carrierprotein- in the cytosol. 3-oxoacyl-[acyl-carrier-protein] reductase (n-C18:0) (EC 1.1.1.100), encoded by NZ_DS480325_1_175.
- R-3-Hydroxyoctadecanoyl-acyl-carrierprotein- => H2O + trans-octadec-2-enoyl-[acyl-carrier protein] in the cytosol. 3-hydroxyacyl-[acyl-carrier-protein] dehydratase (n-C18:0) (EC 4.2.1.59), no gene assigned.
- (R)-3-Hydroxyoctanoyl-[acyl-carrier protein] => H2O + (2E)-Octenoyl-[acp] in the cytosol. (3R)-3-Hydroxybutanoyl-[acyl-carrier-protein] hydro-lyase (EC 2.3.1.85, 2.3.1.86), encoded by NZ_DS480320_1_31 or NZ_DS480325_1_175.
- H+ + NADH + (2E)-Octenoyl-[acp] => NAD + Octanoyl-ACP in the cytosol. Octanoyl-[acyl-carrier protein]:malonyl-CoA C-acyltransferase(decarboxylating, oxoacyl- and enoyl-reducing) (EC 1.3.1.9), encoded by NZ_DS480320_1_31 or NZ_DS480325_1_58.
- H+ + Octanoyl-ACP + Malonyl-acyl-carrierprotein- => CO2 + 3-oxodecanoyl-acp + ACP in the cytosol. Octanoyl-[acyl-carrier protein]:malonyl-[acyl-carrier-protein] C-acyltransferase (decarboxylating) (EC 2.3.1.179, 2.3.1.41), encoded by NZ_DS480320_1_31 or NZ_DS480320_1_8 or NZ_DS480321_1_60 or NZ_DS480323_1_7 or NZ_DS480325_1_175.
- H+ + NADPH + 3-oxodecanoyl-acp => NADP + (R)-3-Hydroxydecanoyl-[acyl-carrier protein] in the cytosol. (3R)-3-Hydroxydecanoyl-[acyl-carrier-protein]:NADP+ oxidoreductase (EC 1.1.1.100), encoded by NZ_DS480320_1_31 or NZ_DS480325_1_175.
- (R)-3-Hydroxydecanoyl-[acyl-carrier protein] <=> H2O + (2E)-Decenoyl-[acp] in the cytosol. (3R)-3-Hydroxybutanoyl-[acyl-carrier-protein] hydro-lyase (EC 2.3.1.85, 2.3.1.86), encoded by NZ_DS480320_1_31 or NZ_DS480325_1_175.
- H+ + NADH + (2E)-Decenoyl-[acp] => NAD + Decanoyl-ACP in the cytosol. Decanoyl-[acyl-carrier protein]:malonyl-CoA C-acyltransferase(decarboxylating, oxoacyl- and enoyl-reducing) (EC 1.3.1.9), encoded by NZ_DS480320_1_31 or NZ_DS480325_1_58.
- H+ + Decanoyl-ACP + Malonyl-acyl-carrierprotein- => CO2 + 3-oxododecanoyl-acp + ACP in the cytosol. Decanoyl-[acyl-carrier protein]:malonyl-[acyl-carrier-protein] C-acyltransferase (decarboxylating) (EC 2.3.1.179, 2.3.1.41), encoded by NZ_DS480320_1_31 or NZ_DS480320_1_8 or NZ_DS480321_1_60 or NZ_DS480323_1_7 or NZ_DS480325_1_175.
- NADP + D-3-Hydroxydodecanoyl-[acp] <=> H+ + NADPH + 3-oxododecanoyl-acp in the cytosol. (3R)-3-Hydroxydodecanoyl-[acyl-carrier-protein]:NADP+ oxidoreductase (EC 1.1.1.100), encoded by NZ_DS480320_1_31 or NZ_DS480325_1_175.
- HMA <=> H2O + (2E)-Tetradecenoyl-[acp] in the cytosol. (3R)-3-Hydroxypalmitoyl-[acyl-carrier-protein] hydro-lyase (EC 2.3.1.85, 2.3.1.86), encoded by NZ_DS480320_1_31 or NZ_DS480325_1_175.
- H+ + NADH + (2E)-Tetradecenoyl-[acp] => NAD + Myristoyl-ACP in the cytosol. Tetradecanoyl-[acyl-carrier protein]:malonyl-CoA C-acyltransferase(decarboxylating, oxoacyl- and enoyl-reducing) (EC 1.3.1.9), encoded by NZ_DS480320_1_31 or NZ_DS480325_1_58.
- H+ + Myristoyl-ACP + Malonyl-acyl-carrierprotein- => CO2 + 3-oxohexadecanoyl-acp + ACP in the cytosol. Tetradecanoyl-[acyl-carrier protein]:malonyl-[acyl-carrier-protein] C-acyltransferase (decarboxylating) (EC 2.3.1.179, 2.3.1.41), encoded by NZ_DS480320_1_31 or NZ_DS480320_1_8 or NZ_DS480321_1_60 or NZ_DS480323_1_7 or NZ_DS480325_1_175.
- NADP + R-3-hydroxypalmitoyl-acyl-carrierprotein- <=> H+ + NADPH + 3-oxohexadecanoyl-acp in the cytosol. (3R)-3-Hydroxypalmitoyl-[acyl-carrier-protein]:NADP+ oxidoreductase (EC 1.1.1.100), encoded by NZ_DS480320_1_31 or NZ_DS480325_1_175.
- NADP + (R)-3-Hydroxybutanoyl-[acyl-carrier protein] <=> H+ + NADPH + Acetoacetyl-ACP in the cytosol. (3R)-3-Hydroxybutanoyl-[acyl-carrier protein]:NADP+ oxidoreductase (EC 1.1.1.100), encoded by NZ_DS480320_1_31 or NZ_DS480325_1_175.
- H+ + Malonyl-acyl-carrierprotein- + Acetyl-ACP => CO2 + Acetoacetyl-ACP + ACP in the cytosol. Acyl-[acyl-carrier-protein]:malonyl-[acyl-carrier-protein] C-acyltransferase (decarboxylating) (EC 2.3.1.179, 2.3.1.41), encoded by NZ_DS480320_1_31 or NZ_DS480320_1_8 or NZ_DS480321_1_60 or NZ_DS480323_1_7 or NZ_DS480325_1_175.
- H+ + NADPH + 4-methyl-3-oxo-hexanoyl-ACP <=> NADP + 4-methyl-3-hydroxy-hexanoyl-ACP in the cytosol. 4-methyl-3-oxo-hexanoyl-ACP:NADP+ oxidoreductase (EC 1.1.1.100), encoded by NZ_DS480325_1_175.
- H+ + NADPH + 6-methyl-3-oxo-octanoyl-ACP <=> NADP + 6-methyl-3-hydroxy-octanoyl-ACP in the cytosol. 6-methyl-3-oxo-octanoyl-ACP:NADP+ oxidoreductase (EC 1.1.1.100), encoded by NZ_DS480325_1_175.
- H+ + NADPH + 8-methyl-3-oxo-decanoyl-ACP <=> NADP + 8-methyl-3-hydroxy-decanoyl-ACP in the cytosol. 8-methyl-3-oxo-decanoyl-ACP:NADP+ oxidoreductase (EC 1.1.1.100), encoded by NZ_DS480325_1_175.
- H+ + NADPH + 10-methyl-3-oxo-dodecanoyl-ACP <=> NADP + 10-methyl-3-hydroxy-dodecanoyl-ACP in the cytosol. 10-methyl-3-oxo-dodecanoyl-ACP:NADP+ oxidoreductase (EC 1.1.1.100), encoded by NZ_DS480325_1_175.
- H+ + NADPH + 12-methyl-3-oxo-tetra-decanoyl-ACP <=> NADP + 12-methyl-3-hydroxy-tetra-decanoyl-ACP in the cytosol. 12-methyl-3-oxo-tetra-decanoyl-ACP:NADP+ oxidoreductase (EC 1.1.1.100), encoded by NZ_DS480325_1_175.
- H+ + NADPH + 14-methyl-3-oxo-hexa-decanoyl-ACP <=> NADP + 14-methyl-3-hydroxy-hexa-decanoyl-ACP in the cytosol. 14-methyl-3-oxo-hexa-decanoyl-ACP:NADP+ oxidoreductase (EC 1.1.1.100), encoded by NZ_DS480325_1_175.
- H+ + NADPH + 5-methyl-3-oxo-hexanoyl-ACP <=> NADP + 5-methyl-3-hydroxy-hexanoyl-ACP in the cytosol. 5-methyl-3-oxo-hexanoyl-ACP:NADP+ oxidoreductase (EC 1.1.1.100), encoded by NZ_DS480325_1_175.
- H+ + NADPH + 7-methyl-3-oxo-octanoyl-ACP <=> NADP + 7-methyl-3-hydroxy-octanoyl-ACP in the cytosol. 7-methyl-3-oxo-octanoyl-ACP:NADP+ oxidoreductase (EC 1.1.1.100), encoded by NZ_DS480325_1_175.
- H+ + NADPH + 9-methyl-3-oxo-decanoyl-ACP <=> NADP + 9-methyl-3-hydroxy-decanoyl-ACP in the cytosol. 9-methyl-3-oxo-decanoyl-ACP:NADP+ oxidoreductase (EC 1.1.1.100), encoded by NZ_DS480325_1_175.
- H+ + NADPH + 11-methyl-3-oxo-dodecanoyl-ACP <=> NADP + 11-methyl-3-hydroxy-dodecanoyl-ACP in the cytosol. 11-methyl-3-oxo-dodecanoyl-ACP:NADP+ oxidoreductase (EC 1.1.1.100), encoded by NZ_DS480325_1_175.
- H+ + NADPH + 13-methyl-3-oxo-tetra-decanoyl-ACP <=> NADP + 13-methyl-3-hydroxy-tetra-decanoyl-ACP in the cytosol. 13-methyl-3-oxo-tetra-decanoyl-ACP:NADP+ oxidoreductase (EC 1.1.1.100), encoded by NZ_DS480325_1_175.
- H+ + NADPH + 15-methyl-3-oxo-hexa-decanoyl-ACP <=> NADP + 15-methyl-3-hydroxy-hexa-decanoyl-ACP in the cytosol. 15-methyl-3-oxo-hexa-decanoyl-ACP:NADP+ oxidoreductase (EC 1.1.1.100), encoded by NZ_DS480325_1_175.
- H+ + NADPH + 4-methyl-3-oxo-pentanoyl-ACP <=> NADP + 4-methyl-3-hydroxy-pentanoyl-ACP in the cytosol. 4-methyl-3-oxo-pentanoyl-ACP:NADP+ oxidoreductase (EC 1.1.1.100), encoded by NZ_DS480325_1_175.
- H+ + NADPH + 6-methyl-3-oxo-heptanoyl-ACP <=> NADP + 6-methyl-3-hydroxy-heptanoyl-ACP in the cytosol. 6-methyl-3-oxo-heptanoyl-ACP:NADP+ oxidoreductase (EC 1.1.1.100), encoded by NZ_DS480325_1_175.
- H+ + NADPH + 8-methyl-3-oxo-nonanoyl-ACP <=> NADP + 8-methyl-3-hydroxy-nonanoyl-ACP in the cytosol. 8-methyl-3-oxo-nonanoyl-ACP:NADP+ oxidoreductase (EC 1.1.1.100), encoded by NZ_DS480325_1_175.
- H+ + NADPH + 10-methyl-3-oxo-undecanoyl-ACP <=> NADP + 10-methyl-3-hydroxy-undecanoyl-ACP in the cytosol. 10-methyl-3-oxo-undecanoyl-ACP:NADP+ oxidoreductase (EC 1.1.1.100), encoded by NZ_DS480325_1_175.
- H+ + NADPH + 12-methyl-3-oxo-tridecanoyl-ACP <=> NADP + 12-methyl-3-hydroxy-tridecanoyl-ACP in the cytosol. 12-methyl-3-oxo-tridecanoyl-ACP:NADP+ oxidoreductase (EC 1.1.1.100), encoded by NZ_DS480325_1_175.
- H+ + NADPH + 14-methyl-3-oxo-pentadecanoyl-ACP <=> NADP + 14-methyl-3-hydroxy-pentadecanoyl-ACP in the cytosol. 14-methyl-3-oxo-pentadecanoyl-ACP:NADP+ oxidoreductase (EC 1.1.1.100), encoded by NZ_DS480325_1_175.
- H+ + NADPH + 3-Oxooctodecanoyl-ACP <=> NADP + 3-Hydroxyoctodecanoyl-ACP in the cytosol. 3-Hydroxyoctodecanoyl-ACP:NADP+ oxidoreductase (EC 1.1.1.100), encoded by NZ_DS480325_1_175.
- H+ + NADH + trans-2,3-Dehydroacyl-[acyl-carrier protein] => NAD + Acyl-[acyl-carrier protein] in the cytosol. acyl-[acyl-carrier-protein]:NAD+ oxidoreductase (EC 1.3.1.9), encoded by NZ_DS480325_1_58.
- R-3-hydroxypalmitoyl-acyl-carrierprotein- <=> H2O + 2-Hexadecenoyl-[acyl-carrier protein] in the cytosol. (3R)-3-Hydroxypalmitoyl-[acyl-carrier protein] hydro-lyase (EC 4.2.1.59), no gene assigned.
- H+ + NADH + (2E)-Octadecenoyl-[acp] => NAD + Stearoyl-[acyl-carrier protein] in the cytosol. rxn07579 (EC 1.3.1.9), encoded by NZ_DS480325_1_58.
- H+ + Malonyl-acyl-carrierprotein- + cis-dec-3-enoyl-[acyl-carrier protein] => CO2 + ACP + 3-oxo-cis-dodec-5-enoyl-[acyl-carrier protein] in the cytosol. 3-oxoacyl-[acyl-carrier-protein] synthase (n-C12:1) (EC 2.3.1.179, 2.3.1.41), encoded by NZ_DS480321_1_60 or NZ_DS480323_1_7.
- H+ + NADPH + 3-oxo-cis-dodec-5-enoyl-[acyl-carrier protein] <=> NADP + (R)-3-hydroxy-cis-dodec-5-enoyl-[acyl-carrier protein] in the cytosol. 3-oxoacyl-[acyl-carrier-protein] reductase (n-C12:1) (EC 1.1.1.100), encoded by NZ_DS480325_1_175.
- (R)-3-hydroxy-cis-dodec-5-enoyl-[acyl-carrier protein] => H2O + trans-3-cis-5-dodecenoyl-[acyl-carrier protein] in the cytosol. 3-hydroxyacyl-[acyl-carrier-protein] dehydratase (n-C12:1) (EC 4.2.1.59), no gene assigned.
- H+ + NADH + trans-3-cis-5-dodecenoyl-[acyl-carrier protein] <=> NAD + cis-dodec-5-enoyl-[acyl-carrier protein] in the cytosol. enoyl-[acyl-carrier-protein] reductase (NADH) (n-C12:1) (EC 1.3.1.9), encoded by NZ_DS480325_1_58.
- H+ + Malonyl-acyl-carrierprotein- + cis-dodec-5-enoyl-[acyl-carrier protein] => CO2 + ACP + 3-oxo-cis-myristol-7-eoyl-[acyl-carrier protein] in the cytosol. 3-oxoacyl-[acyl-carrier-protein] synthase (n-C14:1) (EC 2.3.1.179, 2.3.1.41), encoded by NZ_DS480321_1_60 or NZ_DS480323_1_7.
- H+ + NADPH + 3-oxo-cis-myristol-7-eoyl-[acyl-carrier protein] <=> NADP + (R)-3-hydroxy-cis-myristol-7-eoyl-[acyl-carrier protein] in the cytosol. 3-oxoacyl-[acyl-carrier-protein] reductase (n-C14:1) (EC 1.1.1.100), encoded by NZ_DS480325_1_175.
- (R)-3-hydroxy-cis-myristol-7-eoyl-[acyl-carrier protein] => H2O + trans-3-cis-7-myristoleoyl-[acyl-carrier protein] in the cytosol. 3-hydroxyacyl-[acyl-carrier-protein] dehydratase (n-C14:1) (EC 4.2.1.59), no gene assigned.
- H+ + NADH + trans-3-cis-7-myristoleoyl-[acyl-carrier protein] <=> NAD + Tetradecenoyl-ACP in the cytosol. enoyl-[acyl-carrier-protein] reductase (NADH) (n-C14:1) (EC 1.3.1.9), encoded by NZ_DS480325_1_58.
- H+ + Malonyl-acyl-carrierprotein- + Tetradecenoyl-ACP => CO2 + ACP + 3-oxo-cis-palm-9-eoyl-[acyl-carrier protein] in the cytosol. 3-oxoacyl-[acyl-carrier-protein] synthase (n-C16:1) (EC 2.3.1.179, 2.3.1.41), encoded by NZ_DS480321_1_60 or NZ_DS480323_1_7.
- H+ + NADPH + 3-oxo-cis-palm-9-eoyl-[acyl-carrier protein] <=> NADP + (R)-3-hydroxy-cis-palm-9-eoyl-[acyl-carrier protein] in the cytosol. 3-oxoacyl-[acyl-carrier-protein] reductase (n-C16:1) (EC 1.1.1.100), encoded by NZ_DS480325_1_175.
- (R)-3-hydroxy-cis-palm-9-eoyl-[acyl-carrier protein] => H2O + trans-3-cis-9-palmitoleoyl-[acyl-carrier protein] in the cytosol. 3-hydroxyacyl-[acyl-carrier-protein] dehydratase (n-C16:1) (EC 4.2.1.59), no gene assigned.
- H+ + NADH + trans-3-cis-9-palmitoleoyl-[acyl-carrier protein] <=> NAD + Hexadecenoyl-ACP in the cytosol. enoyl-[acyl-carrier-protein] reductase (NADH) (n-C16:1) (EC 1.3.1.9), encoded by NZ_DS480325_1_58.
- H+ + Malonyl-acyl-carrierprotein- + Hexadecenoyl-ACP => CO2 + ACP + 3-oxo-cis-vacc-11-enoyl-[acyl-carrier protein] in the cytosol. 3-oxoacyl-[acyl-carrier-protein] synthase (n-C18:1) (EC 2.3.1.179, 2.3.1.41), encoded by NZ_DS480321_1_60 or NZ_DS480323_1_7.
- H+ + NADPH + 3-oxo-cis-vacc-11-enoyl-[acyl-carrier protein] <=> NADP + (R)-3-hydroxy-cis-vacc-11-enoyl-[acyl-carrier protein] in the cytosol. 3-oxoacyl-[acyl-carrier-protein] reductase (n-C18:1) (EC 1.1.1.100), encoded by NZ_DS480325_1_175.
- (R)-3-hydroxy-cis-vacc-11-enoyl-[acyl-carrier protein] => H2O + trans-3-cis-11-vacceoyl-[acyl-carrier protein] in the cytosol. 3-hydroxyacyl-[acyl-carrier-protein] dehydratase (n-C18:1) (EC 4.2.1.59), no gene assigned.
- H+ + NADH + trans-3-cis-11-vacceoyl-[acyl-carrier protein] <=> NAD + Octadecenoyl-ACP in the cytosol. enoyl-[acyl-carrier-protein] reductase (NADH) (n-C18:1) (EC 1.3.1.9), encoded by NZ_DS480325_1_58.
- 12 H+ + 8 NADPH + 4 Malonyl-acyl-carrierprotein- + Iso-C6:0 ACP => 4 H2O + 4 CO2 + 8 NADP + 4 ACP + Iso-C14:0 ACP in the cytosol. b-ketoacyl synthetase (Iso-C14:0) (EC 2.3.1.179, 2.3.1.41), encoded by NZ_DS480321_1_60 or NZ_DS480323_1_7.
- 12 H+ + 8 NADPH + 4 Malonyl-acyl-carrierprotein- + Iso-C7:0 ACP => 4 H2O + 4 CO2 + 8 NADP + 4 ACP + iso-C15:0 ACP in the cytosol. b-ketoacyl synthetase (Iso-C15:0) (EC 2.3.1.179, 2.3.1.41), encoded by NZ_DS480321_1_60 or NZ_DS480323_1_7.
- 15 H+ + 10 NADPH + 5 Malonyl-acyl-carrierprotein- + Fatty Acid (n-C5:0 ACP) => 5 H2O + 5 CO2 + 10 NADP + 5 ACP + pentadecanoyl-ACP (n-C15:0ACP) in the cytosol. b-ketoacyl synthetase (C15:0) (EC 2.3.1.179, 2.3.1.41), encoded by NZ_DS480321_1_60 or NZ_DS480323_1_7.
- 15 H+ + 10 NADPH + 5 Malonyl-acyl-carrierprotein- + Iso-C6:0 ACP => 5 H2O + 5 CO2 + 10 NADP + 5 ACP + Iso-C16:0 ACP in the cytosol. b-ketoacyl synthetase (Iso-C16:0) (EC 2.3.1.179, 2.3.1.41), encoded by NZ_DS480321_1_60 or NZ_DS480323_1_7.
- 18 H+ + 12 NADPH + 6 Malonyl-acyl-carrierprotein- + Fatty Acid (n-C5:0 ACP) => 6 H2O + 6 CO2 + 12 NADP + 6 ACP + heptadecanoyl-ACP (n-C17:0ACP) in the cytosol. b-ketoacyl synthetase (C17:0) (EC 2.3.1.179, 2.3.1.41), encoded by NZ_DS480321_1_60 or NZ_DS480323_1_7.